A KEGG organism pathway
Organism: Halobacterium sp. BOL4-2 (Prokaryotes > Archaea > Methanobacteriota > Halobacterium)
Genes are placed on KEGG's reference pathway by orthology. The organism may not use every step.
Only part of this genome's gene assignments is listed here.

[Reaction sequence 1 (genes listed for only part of it)]
1. Tetrahydrofolate <=> 5,10-Methylenetetrahydrofolate. 5,10-Methylenetetrahydrofolate + Glycine + H2O <=> Tetrahydrofolate + L-Serine (R00945, EC 2.1.2.1). Catalysed by glycine hydroxymethyltransferase: JRZ79_05520.
2. 5,10-Methylenetetrahydrofolate <=> 5,10-Methenyltetrahydrofolate. 5,10-Methylenetetrahydrofolate + NADP+ <=> 5,10-Methenyltetrahydrofolate + NADPH (R01220, EC 1.5.1.5). Catalysed by methylenetetrahydrofolate dehydrogenase (NADP+) / methenyltetrahydrofolate cyclohydrolase: JRZ79_05525.
3. 5,10-Methenyltetrahydrofolate <=> 10-Formyltetrahydrofolate. 5,10-Methenyltetrahydrofolate + H2O <=> 10-Formyltetrahydrofolate + H+ (R01655, EC 3.5.4.9). Catalysed by methylenetetrahydrofolate dehydrogenase (NADP+) / methenyltetrahydrofolate cyclohydrolase: JRZ79_05525.
4. 10-Formyltetrahydrofolate <=> Tetrahydrofolate. Reaction R00943.

[Reaction sequence 2 (genes listed for only part of it)]
1. L-Methionine => S-Adenosyl-L-methionine. Orthophosphate + Diphosphate + S-Adenosyl-L-methionine <=> ATP + L-Methionine + H2O (R00177, EC 2.5.1.6). Catalysed by S-adenosylmethionine synthetase: JRZ79_05055.
2. S-Adenosyl-L-methionine => S-Adenosyl-L-homocysteine. S-Adenosyl-L-methionine + DNA cytosine <=> S-Adenosyl-L-homocysteine + 5-Methylcytosine in DNA (R04858, EC 2.1.1.37). Catalysed by DNA (cytosine-5)-methyltransferase 1: JRZ79_11600.
3. S-Adenosyl-L-homocysteine => L-Homocysteine. S-Adenosyl-L-homocysteine + H2O <=> Adenosine + L-Homocysteine (R00192, EC 3.13.2.1). Catalysed by adenosylhomocysteinase: JRZ79_08805.
4. L-Serine + L-Homocysteine => L-Cystathionine. Reaction R01290.

[Further reactions]
- L-Cystathionine => L-Cysteine. L-Cystathionine + H2O <=> L-Cysteine + Ammonia + 2-Oxobutanoate (R01001, EC 4.4.1.1). Catalysed by cystathionine gamma-lyase: JRZ79_03055.
- Tetrahydrofolate <=> 5,10-Methylenetetrahydrofolate. [Protein]-S8-aminomethyldihydrolipoyllysine + Tetrahydrofolate <=> Dihydrolipoylprotein + 5,10-Methylenetetrahydrofolate + Ammonia (R04125, EC 2.1.2.10). Catalysed by glycine cleavage system T protein (aminomethyltransferase): gcvT (JRZ79_06240), JRZ79_10155.
- 5,10-Methylenetetrahydrofolate <=> Tetrahydrofolate. 5,10-Methylenetetrahydrofolate + dUMP + NADPH + H+ <=> Tetrahydrofolate + dTMP + NADP+ (R06613, EC 2.1.1.148). Catalysed by thymidylate synthase (FAD): thyX (JRZ79_05170).
- 5,10-Methenyltetrahydrofolate => Folinic acid. Folinic acid <=> 5,10-Methenyltetrahydrofolate + H2O (R02300, EC 2.1.2.10). Catalysed by glycine cleavage system T protein (aminomethyltransferase): gcvT, JRZ79_10155.
- Folinic acid => 5,10-Methenyltetrahydrofolate. ATP + Folinic acid + H+ <=> ADP + Orthophosphate + 5,10-Methenyltetrahydrofolate (R02301, EC 6.3.3.2). Catalysed by 5-formyltetrahydrofolate cyclo-ligase: JRZ79_07090.
- 5,10-Methenyltetrahydrofolate => Tetrahydrofolate. 5'-Phosphoribosylglycinamide + 5,10-Methenyltetrahydrofolate + H2O <=> 5'-Phosphoribosyl-N-formylglycinamide + Tetrahydrofolate (R04326, EC 2.1.2.2). Catalysed by phosphoribosylglycinamide/phosphoribosylaminoimidazolecarboxamide formyltransferase: JRZ79_01525.
- 10-Formyltetrahydrofolate => Tetrahydrofolate. 10-Formyltetrahydrofolate + H2O <=> Formate + Tetrahydrofolate (R00944, EC 3.5.1.10). Catalysed by formyltetrahydrofolate deformylase: JRZ79_07585.
- 10-Formyltetrahydrofolate <=> Tetrahydrofolate. 10-Formyltetrahydrofolate + 5'-Phosphoribosylglycinamide <=> Tetrahydrofolate + 5'-Phosphoribosyl-N-formylglycinamide (R04325, EC 2.1.2.2). Catalysed by phosphoribosylglycinamide/phosphoribosylaminoimidazolecarboxamide formyltransferase: JRZ79_01525.
- 10-Formyltetrahydrofolate <=> Tetrahydrofolate. 10-Formyltetrahydrofolate + 1-(5'-Phosphoribosyl)-5-amino-4-imidazolecarboxamide <=> Tetrahydrofolate + 1-(5'-Phosphoribosyl)-5-formamido-4-imidazolecarboxamide (R04560, EC 2.1.2.3). Catalysed by phosphoribosylglycinamide/phosphoribosylaminoimidazolecarboxamide formyltransferase: JRZ79_01525.

[Other genes on the map]
- gcvPA (JRZ79_06230): aminomethyl-transferring glycine dehydrogenase subunit GcvPA [K00282; EC 1.4.4.2]
- gcvPB (JRZ79_06225): aminomethyl-transferring glycine dehydrogenase subunit GcvPB [K00283; EC 1.4.4.2]
- lpdA (JRZ79_08685): dihydrolipoyl dehydrogenase [K00382; EC 1.8.1.4]
- gcvH (JRZ79_06235): glycine cleavage system protein GcvH [K02437]

This pathway is One carbon pool by folate - Halobacterium sp. BOL4-2.
KEGG pathway habo00670
Class: Metabolism > Metabolism of cofactors and vitamins

[Modules complete in this genome]
- Glycine cleavage system (M00621)
